AGORA2 Escherichia coli KTE120: Aminosugar metabolism
Organism: Escherichia coli KTE120
18 reactions and 31 genes.

- N-acetylneuraminate => N-acetyl-D-mannosamine + Pyruvate in the cytosol. N-Acetylneuraminate lyase (EC 4.1.3.3), encoded by (WP_000224714.1 or WII_RS20795) or (WII_RS20795 or WP_000224714.1). Rhea 23299; KEGG R01811; MetaNetX MNXR95296.
- N-acetyl-D-mannosamine + ATP => N-acetyl-D-mannosamine 6-phosphate(2-) + ADP + H+ in the cytosol. N-Acetyl-D-Mannosamine Kinase (EC 2.7.1.60), encoded by WII_RS20810 or WP_000209011.1. Rhea 25256; KEGG R02705; MetaNetX MNXR95805.
- N-acetyl-D-mannosamine 6-phosphate(2-) <=> N-acetyl-D-glucosamine 6-phosphate(2-) in the cytosol. N-acetylmannosamine 6-phosphate epimerase (EC 5.1.3.9), encoded by WII_RS20805. MetaNetX MNXR81674.
- N-acetyl-D-glucosamine 6-phosphate(2-) <=> N-Acetyl-D-glucosamine 1-phosphate in the cytosol. Phosphoacetylglucosamine Mutase (EC 5.4.2.3), encoded by WII_RS12975 or WP_000090611.1 or WP_000816471.1. MetaNetX MNXR95250.
- N-Acetyl-D-glucosamine 1-phosphate + H+ + UTP => Diphosphate + UDP-N-acetyl-alpha-D-glucosamine(2-) in the cytosol. UDP-N-Acetylglucosamine Diphosphorylase (EC 2.7.7.23), encoded by 1169379.3.4226_5_4.peg. MetaNetX MNXR105033.
- UDP-N-acetyl-alpha-D-glucosamine(2-) <=> UDP-N-acetyl-D-mannosamine in the cytosol. UDP-N-acetylglucosamine 2-epimerase (EC 5.1.3.14), encoded by WII_RS03030 or WII_RS17915 or WP_000734420.1 or WP_001340422.1. MetaNetX MNXR55976.
- H2O + 2 NAD+ + UDP-N-acetyl-D-mannosamine => 3 H+ + 2 NADH + UDP-N-acetyl-D-mannosaminouronate in the cytosol. UDP-N-acetyl-D-mannosamine oxidoreductase (EC 1.1.1.336), encoded by WII_RS17910 or WP_000006621.1. MetaNetX MNXR55975.
- H2O + UDP-N-acetyl-alpha-D-glucosamine(2-) <=> N-acetyl-D-mannosamine + H+ + UDP in the cytosol. UDP-N-acetyl-D-glucosamine 2-epimerase (Hydrolysis) (EC 3.2.1.183, 5.1.3.14, 5.1.3.7), encoded by WP_000734420.1 or WP_001340422.1 or WII_RS03030 or WII_RS17915. KEGG R00414; MetaNetX MNXR105025.
- N-acetyl-D-mannosamine + phosphate <=> N-acetyl-D-mannosamine 6-phosphate(2-) + H2O in the cytosol. N-Acetyl-D-mannosamine 6-phosphate hydrolase, encoded by WP_001336489.1.
- UDP-N-acetyl-alpha-D-glucosamine(2-) <=> UDP-N-acetyl-D-galactosamine(2-) in the cytosol. UDP-N-Acetylglucosamine 4-Epimerase (EC 5.1.3.7), encoded by WII_RS10620 or (WP_001265438.1 or WII_RS10620). MetaNetX MNXR55978.
- (R)-3-Hydroxytetradecanoyl-[acyl-carrier protein] + UDP-N-acetyl-alpha-D-glucosamine(2-) <=> acyl carrier protein + UDP-3-O-(3-hydroxytetradecanoyl)-N-acetylglucosamine in the cytosol. UDP-N-acetylglucosamine acyltransferase (EC 2.3.1.129), encoded by WP_000565966.1 or WII_RS10980. MetaNetX MNXR38095.
- Phosphoenolpyruvate + UDP-N-acetyl-alpha-D-glucosamine(2-) <=> phosphate + UDP-N-acetyl-3-O-(1-carboxyvinyl)-D-glucosamine in the cytosol. UDP-N-acetylglucosamine 1-carboxyvinyltransferase (EC 2.5.1.7), encoded by WII_RS20980 or WP_000357259.1. MetaNetX MNXR55980.
- N-acetyl-D-glucosamine 6-phosphate(2-) + H2O => Acetate + D-Glucosamine 6-phosphate in the cytosol. N-Acetylglucosamine-6-Phosphate Deacetylase (EC 3.5.1.25), encoded by WII_RS11305 or WP_000271153.1 or WP_001326623.1. Rhea 22939; KEGG R02059; MetaNetX MNXR95528.
- D-Glucosamine 6-phosphate + H2O => D-Fructose 6-phosphate + Ammonium in the cytosol. Glucosamine-6-Phosphate Deaminase (EC 3.5.99.6), encoded by WP_001237083.1 or WII_RS11300. Rhea 12175; KEGG R00765; MetaNetX MNXR99905.
- D-Fructose 6-phosphate + L-glutamine => D-Glucosamine 6-phosphate + L-glutamate in the cytosol. Glutamine-Fructose-6-Phosphate Transaminase (EC 2.6.1.16), encoded by 1169379.3.4225.peg. MetaNetX MNXR100107.
- N,N-diacetylchitobiose + H2O <=> 2 N-acetyl-D-glucosamine in the cytosol. Hexosaminidase (EC 3.2.1.52), encoded by WP_000529320.1. MetaNetX MNXR5635.
- UDP-glucosamine <=> UDP-galactosamine in the cytosol. UDPglucosamine 4-epimerase, encoded by WII_RS10620 or WP_001265438.1.
- ATP + D-Glucosamine => ADP + D-Glucosamine 6-phosphate + H+ in the cytosol. Hexokinase (D-Glucosamine:ATP) (EC 2.7.1.1, 2.7.1.8), encoded by WII_RS02270 or WP_001208118.1. Rhea 10951; KEGG R01961; MetaNetX MNXR100613.

Genes: WII_RS12975, WP_000090611.1, WP_000816471.1, WP_000224714.1, WII_RS20795, WII_RS11305, WP_000271153.1, WP_001326623.1, WP_000529320.1, WII_RS20805, WII_RS20810, WP_000209011.1, WP_001336489.1, WII_RS10620, WP_001265438.1, WP_001237083.1, WII_RS11300, 1169379.3.4225.peg, WII_RS02270, WP_001208118.1, WII_RS17910, WP_000006621.1, WII_RS03030, WII_RS17915, WP_000734420.1, WP_001340422.1, WP_000565966.1, WII_RS10980, WII_RS20980, WP_000357259.1, 1169379.3.4226_5_4.peg